One subsystem of Pseudomonas_E_yamanorum_MAG_01__testmultiplegenomes_RAST_fbamodel_SEED_model (TheMEMOLab/SalmonMicrobialGenomeAtlas_SMGA), a genome-scale metabolic model of an organism or community that the file does not name: 4 reactions and 6 genes.
The model file names no subsystems; reactions are grouped by the subsystem or pathway that their identifiers have in BiGG, VMH, KEGG or MetaCyc, so a group may be only a fragment of its pathway.

1. AMP sulfite acceptor oxidoreductase adenosine 5 phosphosulfate forming, EC 1.8.99.2
   APS + FADH2 -> FAD + AMP + 2 H+ + Sulfite  (cytosol_0)
   Genes: Pseudomonas_E_yamanorum_MAG_01__testmultiplegenomes.RAST.CDS.369 and Pseudomonas_E_yamanorum_MAG_01__testmultiplegenomes.RAST.CDS.368

2. thiosulfate:cyanide sulfurtranserase, EC 2.8.1.1
   HCN + H2S2O3 <-> H+ + Sulfite + Thiocyanate  (cytosol_0)
   Genes: Pseudomonas_E_yamanorum_MAG_01__testmultiplegenomes.RAST.CDS.109

3. adenosine 3 5 bisphosphate sulfite oxidized thioredoxin oxidoreductase 3 phosphoadenosine 5 phosphosulfate forming, EC 1.8.4.8
   3-phosphoadenylylsulfate + trdrd -> Adenosine 3-5-bisphosphate + H+ + Sulfite + trdox  (cytosol_0)
   Genes: Pseudomonas_E_yamanorum_MAG_01__testmultiplegenomes.RAST.CDS.1472 or Pseudomonas_E_yamanorum_MAG_01__testmultiplegenomes.RAST.CDS.986

4. FMNH2-dependent monooxygenase (methanesulfonate), EC 1.14.14.34
   O2 + FMNH2 + methanesulfonate -> H2O + FMN + Formaldehyde + H+ + Sulfite  (cytosol_0)
   Genes: Pseudomonas_E_yamanorum_MAG_01__testmultiplegenomes.RAST.CDS.3088

Genes: Pseudomonas_E_yamanorum_MAG_01__testmultiplegenomes.RAST.CDS.369, Pseudomonas_E_yamanorum_MAG_01__testmultiplegenomes.RAST.CDS.368, Pseudomonas_E_yamanorum_MAG_01__testmultiplegenomes.RAST.CDS.109, Pseudomonas_E_yamanorum_MAG_01__testmultiplegenomes.RAST.CDS.1472, Pseudomonas_E_yamanorum_MAG_01__testmultiplegenomes.RAST.CDS.986, Pseudomonas_E_yamanorum_MAG_01__testmultiplegenomes.RAST.CDS.3088

Subsystem: Sulfur metabolism